PHAs Metabolism in an organism or community that the file does not name
Subsystem of SRR9274617.asm1 (Gibbons-Lab/2021_microbiome_course_data), a genome-scale metabolic model of an organism or community that the file does not name. It holds 47 reactions and 1 gene.
The model file names no subsystems; reactions are grouped by the subsystem or pathway that their identifiers have in BiGG, VMH, KEGG or MetaCyc, so a group may be only a fragment of its pathway.

- 3 hydroxydecanoic acid + ATP + CoA => (R)-Hydroxydecanoyl-CoA + AMP + Diphosphate in the cytosol. R 3 Hydroxyacid Acyl CoA Synthetase  C100, no gene assigned.
- (R)-Hydroxydecanoyl-CoA + H2O => 3 hydroxydecanoic acid + CoA + H+ in the cytosol. R hydroxy acyl CoA thioesterase  C100, encoded by k141_26_267.
- 3 Hydroxy 4Z decenic acid + ATP + CoA => 3 Hydroxy 4Z decenoyl CoA + AMP + Diphosphate in the cytosol. R 3 Hydroxyacid Acyl CoA Synthetase  C101, no gene assigned.
- 3 Hydroxy 4Z decenoyl CoA <=> 2 trans 4 cis decadienoyl CoA + H2O in the cytosol. 3 hydroxyacyl Coa dehydratase   R  3 hydroxy  4Z  decenyl CoA, no gene assigned.
- 3 Hydroxy 4Z decenoyl CoA + H2O => 3 Hydroxy 4Z decenic acid + CoA + H+ in the cytosol. R hydroxy phenyl acyl CoA thioesterase  C101, encoded by k141_26_267.
- 3 Hydroxydodecanoic acid + ATP + CoA => (R)-3-Hydroxydodecanoyl-CoA + AMP + Diphosphate in the cytosol. R 3 Hydroxyacid Acyl CoA Synthetase  C120, no gene assigned.
- (R)-3-Hydroxydodecanoyl-CoA + H2O => 3 Hydroxydodecanoic acid + CoA + H+ in the cytosol. R hydroxy acyl CoA thioesterase  C120, encoded by k141_26_267.
- 3 Hydroxydodecanoic 5 en acid + ATP + CoA => (R)-Hydroxydodecanoyl-5-en-CoA + AMP + Diphosphate in the cytosol. R 3 Hydroxyacid Acyl CoA Synthetase  C121, no gene assigned.
- (R)-Hydroxydodecanoyl-5-en-CoA + H2O => 3 Hydroxydodecanoic 5 en acid + CoA + H+ in the cytosol. R hydroxy acyl CoA thioesterase  C121, encoded by k141_26_267.
- 3 Hydroxydodecanoic 6 en acid + ATP + CoA => 3 hydroxy 6Z dodedecenyl CoA + AMP + Diphosphate in the cytosol. R 3 Hydroxyacid Acyl CoA Synthetase  C121d6, no gene assigned.
- 3 hydroxy 6Z dodedecenyl CoA + H2O => 3 Hydroxydodecanoic 6 en acid + CoA + H+ in the cytosol. R hydroxy acyl CoA thioesterase  C121d6, encoded by k141_26_267.
- 3 Hydroxytetradecanoic acid + ATP + CoA => (R)-3-hydroxytetradecanoyl-coa + AMP + Diphosphate in the cytosol. R 3 Hydroxyacid Acyl CoA Synthetase  C140, no gene assigned.
- (R)-3-hydroxytetradecanoyl-coa + H2O => 3 Hydroxytetradecanoic acid + CoA + H+ in the cytosol. R hydroxy acyl CoA thioesterase  C140, encoded by k141_26_267.
- 3 hydroxy cis myristol 7 en + ATP + CoA => (R)-3-hydroxy-cis-myristol-7-eoyl-CoA + AMP + Diphosphate in the cytosol. R 3 Hydroxyacid Acyl CoA Synthetase  C141, no gene assigned.
- (R)-3-hydroxy-cis-myristol-7-eoyl-CoA + H2O => 3 hydroxy cis myristol 7 en + CoA + H+ in the cytosol. R hydroxy acyl CoA thioesterase  C141, encoded by k141_26_267.
- 3 hydroxy 5Z tetradecenic acid + ATP + CoA => 3 hydroxy 5Z tetradecenyl CoA + AMP + Diphosphate in the cytosol. R 3 Hydroxyacid Acyl CoA Synthetase  C141, no gene assigned.
- 3 hydroxy 5Z tetradecenyl CoA + H2O => 3 hydroxy 5Z tetradecenic acid + CoA + H+ in the cytosol. R hydroxy acyl CoA thioesterase  C141, encoded by k141_26_267.
- 3 hydroxy 5Z 8Z tetradecedienic acid + ATP + CoA => 3 hydroxy 5Z 8Z tetradecedienyl CoA + AMP + Diphosphate in the cytosol. R 3 Hydroxyacid Acyl CoA Synthetase  C142, no gene assigned.
- 3 hydroxy 5Z 8Z tetradecedienyl CoA + H2O => 3 hydroxy 5Z 8Z tetradecedienic acid + CoA + H+ in the cytosol. R hydroxy acyl CoA thioesterase  C142, encoded by k141_26_267.
- 3 Hydroxyhexadecanoic acid + ATP + CoA => 3 Hydroxyhexadecanoyl CoA + AMP + Diphosphate in the cytosol. R 3 Hydroxyacid Acyl CoA Synthetase  C160, no gene assigned.
- 3 Hydroxyhexadecanoyl CoA + H2O => 3 Hydroxyhexadecanoic acid + CoA + H+ in the cytosol. R hydroxy acyl CoA thioesterase  C160, encoded by k141_26_267.
- 3 hydroxyhexanoic acid + ATP + CoA => (R)-Hydroxyhexanoyl-CoA + AMP + Diphosphate in the cytosol. R 3 Hydroxyacid Acyl CoA Synthetase  C60, no gene assigned.
- (R)-Hydroxyhexanoyl-CoA + H2O => 3 hydroxyhexanoic acid + CoA + H+ in the cytosol. R hydroxy acyl CoA thioesterase  C60, encoded by k141_26_267.
- 3 hydroxyheptanoic acid + ATP + CoA => 3 Hydroxyheptanoyl CoA + AMP + Diphosphate in the cytosol. R 3 Hydroxyacid Acyl CoA Synthetase  C70, no gene assigned.
- 3 Hydroxyheptanoyl CoA + H2O => 3 hydroxyheptanoic acid + CoA + H+ in the cytosol. R hydroxy acyl CoA thioesterase  C70, encoded by k141_26_267.
- 3 hydroxyoctanoic acid + ATP + CoA => (R)-Hydroxyoctanoyl-CoA + AMP + Diphosphate in the cytosol. R 3 Hydroxyacid Acyl CoA Synthetase  C80, no gene assigned.
- (R)-Hydroxyoctanoyl-CoA + H2O => 3 hydroxyoctanoic acid + CoA + H+ in the cytosol. R hydroxy acyl CoA thioesterase  C80, encoded by k141_26_267.
- 3 hydroxynonanoic acid + ATP + CoA => 3 Hydroxynonanoyl CoA + AMP + Diphosphate in the cytosol. R 3 Hydroxyacid Acyl CoA Synthetase  C90, no gene assigned.
- 3 Hydroxynonanoyl CoA + H2O => 3 hydroxynonanoic acid + CoA + H+ in the cytosol. R hydroxy acyl CoA thioesterase  C90, encoded by k141_26_267.
- 3 Hydroxy 10 phenyldecanoic acid + ATP + CoA => 3 Hydroxyphenyldecanoyl CoA + AMP + Diphosphate in the cytosol. R 3 Hydroxyacid Acyl CoA Synthetase  Phenyl C100, no gene assigned.
- 3 Hydroxyphenyldecanoyl CoA + H2O => 3 Hydroxy 10 phenyldecanoic acid + CoA + H+ in the cytosol. R hydroxy phenyl acyl CoA thioesterase  Phenyl C100, encoded by k141_26_267.
- 3 Hydroxyphenylbutanoic acid + ATP + CoA => 3 Hydroxyphenylbutanoyl CoA + AMP + Diphosphate in the cytosol. R 3 Hydroxyacid Acyl CoA Synthetase  Phenyl C40, no gene assigned.
- 3 Hydroxyphenylbutanoyl CoA + H2O => 3 Hydroxyphenylbutanoic acid + CoA + H+ in the cytosol. R hydroxy phenyl acyl CoA thioesterase  Phenyl C40, encoded by k141_26_267.
- 3 Hydroxy 5 phenylpentanoic acic + ATP + CoA => 3 Hydroxyphenylpentanoyl CoA + AMP + Diphosphate in the cytosol. R 3 Hydroxyacid Acyl CoA Synthetase  Phenyl C50, no gene assigned.
- 3 Hydroxyphenylpentanoyl CoA + H2O => 3 Hydroxy 5 phenylpentanoic acic + CoA + H+ in the cytosol. R hydroxy phenyl acyl CoA thioesterase  Phenyl C50, encoded by k141_26_267.
- 3 Hydroxy 6 phenylhexanoic acid + ATP + CoA => 3 Hydroxyphenylhexanoyl CoA + AMP + Diphosphate in the cytosol. R 3 Hydroxyacid Acyl CoA Synthetase  Phenyl C60, no gene assigned.
- 3 Hydroxyphenylhexanoyl CoA + H2O => 3 Hydroxy 6 phenylhexanoic acid + CoA + H+ in the cytosol. R hydroxy phenyl acyl CoA thioesterase  Phenyl C60, encoded by k141_26_267.
- 3 Hydroxy 7 phenylheptanoic acid + ATP + CoA => 3 Hydroxyphenylheptanoyl CoA + AMP + Diphosphate in the cytosol. R 3 Hydroxyacid Acyl CoA Synthetase  Phenyl C70, no gene assigned.
- 3 Hydroxyphenylheptanoyl CoA + H2O => 3 Hydroxy 7 phenylheptanoic acid + CoA + H+ in the cytosol. R hydroxy phenyl acyl CoA thioesterase  Phenyl C70, encoded by k141_26_267.
- 3 Hydroxy 8 phenyloctanoic acid + ATP + CoA => 3 Hydroxyphenyloctanoyl CoA + AMP + Diphosphate in the cytosol. R 3 Hydroxyacid Acyl CoA Synthetase  Phenyl C80, no gene assigned.
- 3 Hydroxyphenyloctanoyl CoA + H2O => 3 Hydroxy 8 phenyloctanoic acid + CoA + H+ in the cytosol. R hydroxy phenyl acyl CoA thioesterase  Phenyl C80, encoded by k141_26_267.
- 3 Hydroxy 9 phenylnonanoic acid + ATP + CoA => 3 Hydroxyphenylnonanoyl CoA + AMP + Diphosphate in the cytosol. R 3 Hydroxyacid Acyl CoA Synthetase  Phenyl C90, no gene assigned.
- 3 Hydroxyphenylnonanoyl CoA + H2O => 3 Hydroxy 9 phenylnonanoic acid + CoA + H+ in the cytosol. R hydroxy phenyl acyl CoA thioesterase  Phenyl C90, encoded by k141_26_267.
- 3 Hydroxy 4 acetylthiobutanoic acid + ATP + CoA => 3 Hydroxy 4 acetylthiobutanyl CoA + AMP + Diphosphate in the cytosol. R 3 Hydroxyacid Acyl CoA Synthetase  Acetylthio C40, no gene assigned.
- 3 Hydroxy 4 acetylthiobutanyl CoA + H2O => 3 Hydroxy 4 acetylthiobutanoic acid + CoA + H+ in the cytosol. R hydroxy acetylthio acyl CoA thioesterase  Acetylthio C40, encoded by k141_26_267.
- 3 Hydroxy 6acetylthiohexanoic acid + ATP + CoA => 3 Hydroxy 6 acetylthiohexanoyl CoA + AMP + Diphosphate in the cytosol. R 3 Hydroxyacid Acyl CoA Synthetase  Acetylthio C60, no gene assigned.
- 3 Hydroxy 6 acetylthiohexanoyl CoA + H2O => 3 Hydroxy 6acetylthiohexanoic acid + CoA + H+ in the cytosol. R hydroxy acetylthio acyl CoA thioesterase  Acetylthio C60, encoded by k141_26_267.